One subsystem of KBase model GCF_000063505.1, a genome-scale metabolic model of Synechococcus sp. WH 7803: 10 reactions and 13 genes.
The model file names no subsystems; reactions are grouped by the subsystem or pathway that their identifiers have in BiGG, VMH, KEGG or MetaCyc, so a group may be only a fragment of its pathway.

reaction | equation | compartment | EC | gene rule | PMID
quinone reductase | NADPH + H+ + Ubiquinone-8 => NADP + Ubiquinol-8 | cytosol | 1.6.5.2, 1.6.99.6 | SYNWH7803_RS11320 and SYNWH7803_RS01240 and SYNWH7803_RS11445 and SYNWH7803_RS01235 and SYNWH7803_RS01230 and SYNWH7803_RS11325 | -
quinone reductase | NADH + H+ + 2-Demethylmenaquinone 8 => NAD + 2-Demethylmenaquinol 8 | cytosol | 1.6.5.2, 1.6.5.3 | SYNWH7803_RS10725 and SYNWH7803_RS01700 | -
NADH dehydrogenase (demethylmenaquinone-8 & 2.8 protons) | NADH [cytosol] + 3.8 H+ [cytosol] + 2-Demethylmenaquinone 8 [cytosol] <=> NAD [cytosol] + 2.8 H+ [extracellular space] + 2-Demethylmenaquinol 8 [cytosol] | several | 1.6.5.3 | SYNWH7803_RS11320 and SYNWH7803_RS01240 and SYNWH7803_RS11445 and SYNWH7803_RS01235 and SYNWH7803_RS01230 and SYNWH7803_RS11325 | -
NAD(P) transhydrogenase | NADH [cytosol] + NADP [cytosol] + 2 H+ [extracellular space] <=> NAD [cytosol] + NADPH [cytosol] + 2 H+ [cytosol] | several | 1.6.1.1 | SYNWH7803_RS08030 and SYNWH7803_RS08020 and SYNWH7803_RS08025 and SYNWH7803_RS11835 | -
quinone reductase | NADPH + H+ + 2-Demethylmenaquinone 8 => NADP + 2-Demethylmenaquinol 8 | cytosol | 1.6.5.2, 1.6.99.6 | SYNWH7803_RS11320 and SYNWH7803_RS01240 and SYNWH7803_RS11445 and SYNWH7803_RS01235 and SYNWH7803_RS01230 and SYNWH7803_RS11325 | -
Nitrate reductase (Ubiquinol-8) | 2 H+ [cytosol] + Nitrate [cytosol] + Ubiquinol-8 [cytosol] => H2O [cytosol] + 2 H+ [extracellular space] + Nitrite [cytosol] + Ubiquinone-8 [cytosol] | several | 1.7.99.4 | SYNWH7803_RS12270 | -
Nitrate reductase (Menaquinol-8) | 2 H+ [cytosol] + Nitrate [cytosol] + Menaquinol 8 [cytosol] <=> H2O [cytosol] + 2 H+ [extracellular space] + Nitrite [cytosol] + Menaquinone 8 [cytosol] | several | - | SYNWH7803_RS12270 | -
NADH dehydrogenase (menaquinone-8 & 0 protons) | NADH + H+ + Menaquinone 8 => NAD + Menaquinol 8 | cytosol | 1.6.5.3 | SYNWH7803_RS10725 and SYNWH7803_RS01700 | -
NADH dehydrogenase (menaquinone-8 & 2 protons) | NADH [cytosol] + 3 H+ [cytosol] + Menaquinone 8 [cytosol] => NAD [cytosol] + 2 H+ [extracellular space] + Menaquinol 8 [cytosol] | several | 1.6.5.3 | SYNWH7803_RS11320 and SYNWH7803_RS01240 and SYNWH7803_RS11445 and SYNWH7803_RS01235 and SYNWH7803_RS01230 and SYNWH7803_RS11325 | -
NADPH Quinone Reductase (Menaquinone-8) | NADPH + H+ + Menaquinone 8 => NADP + Menaquinol 8 | cytosol | 1.6.99.6 | SYNWH7803_RS11320 and SYNWH7803_RS01240 and SYNWH7803_RS11445 and SYNWH7803_RS01235 and SYNWH7803_RS01230 and SYNWH7803_RS11325 | -

Subsystem: Oxidative Phosphorylation